Sulfur metabolism in Desulfovibrio desulfuricans subsp desulfuricans DSM 642
Subsystem of EMBL GEMs Desulfovibrio desulfuricans subsp desulfuricans DSM 642, a genome-scale metabolic model of Desulfovibrio desulfuricans subsp desulfuricans DSM 642. It holds 3 reactions.
The model file names no subsystems; reactions are grouped by the subsystem or pathway that their identifiers have in BiGG, VMH, KEGG or MetaCyc, so a group may be only a fragment of its pathway.

1. Metanesulfonate reductase  NADPH2, EC 1.8.2.2
   3 H2O + 3 NADP+ + Methanethiol <=> 4 H+ + Methanesulfonate + 3 NADPH  (cytosol)

2. PAPSSH, EC 3.6.2.2
   H2O + 3'-Phosphoadenylyl sulfate => 2 H+ + Adenosine 3',5'-bisphosphate + Sulfate  (cytosol)

3. Sulfite reductase (NADPH2), EC 1.8.1.2
   5 H+ + 3 NADPH + Sulfite => 3 H2O + Hydrogen sulfide + 3 NADP+  (cytosol)